Nitrosococcus_oceani_ATCC_19707_SEED_model (yw595/SEED): Common Pathway For Synthesis of Aromatic Compounds (DAHP synthase to chorismate)
Organism: Nitrosococcus oceani ATCC 19707
7 reactions and 9 genes.

1. Shikimate:NADP+ 5-oxidoreductase (rxn01740), EC 1.1.1.282
   NADP + Shikimate <=> NADPH + H+ + 3-Dehydroshikimate  (cytosol)
   Genes: peg.2280

2. Phosphoenolpyruvate:D-erythrose-4-phosphate (rxn01332), EC 4.1.2.15
   H2O + Phosphoenolpyruvate + D-Erythrose4-phosphate => Phosphate + H+ + DAHP  (cytosol)
   Genes: (peg.2098) or (peg.2468 and peg.5)

3. 2-Dehydro-3-deoxy-D-arabino-heptonate 7-phosphate phosphate-lyase (rxn02212), EC 4.2.3.4
   DAHP => Phosphate + H+ + 5-Dehydroquinate  (cytosol)
   Genes: peg.812

4. 3-Dehydroquinate hydro-lyase (rxn02213), EC 4.2.1.10
   5-Dehydroquinate => H2O + 3-Dehydroshikimate  (cytosol)
   Genes: peg.237

5. ATP:shikimate 3-phosphotransferase (rxn01739), EC 2.7.1.71
   ATP + Shikimate <=> ADP + 3-phosphoshikimate  (cytosol)
   Genes: peg.739

6. Phosphoenolpyruvate:3-phosphoshikimate (rxn02476), EC 2.5.1.19
   Phosphoenolpyruvate + 3-phosphoshikimate <=> Phosphate + H+ + 5-O--1-Carboxyvinyl-3-phosphoshikimate  (cytosol)
   Genes: peg.8

7. 5-O-(1-Carboxyvinyl)-3-phosphoshikimate phosphate-lyase (rxn01255), EC 4.2.3.5
   5-O--1-Carboxyvinyl-3-phosphoshikimate => Phosphate + H+ + Chorismate  (cytosol)
   Genes: peg.1859